Oxidative phosphorylation - Lacticaseibacillus paracasei subsp. paracasei
KEGG pathway lpap00190
Organism: Lacticaseibacillus paracasei subsp. paracasei (Prokaryotes > Bacteria > Bacilli > Lacticaseibacillus)
Projected from a reference pathway through KEGG orthologs, so not all of it need apply to this organism.
Class: Metabolism > Energy metabolism

[Genes]
* LBPC_2228: NADH dehydrogenase [K03885; EC 1.6.5.9]
* LBPC_0014: cytochrome D ubiquinol oxidase subunit I [K00425; EC 7.1.1.7]
* LBPC_2136: cytochrome D ubiquinol oxidase subunit I [K00425; EC 7.1.1.7]
* LBPC_0015: cytochrome D ubiquinol oxidase subunit II [K00426; EC 7.1.1.7]
* LBPC_2135: cytochrome D ubiquinol oxidase subunit II [K00426; EC 7.1.1.7]
* LBPC_1089: F0F1-type ATP synthase subunit alpha [K02111; EC 7.1.2.2, 7.2.2.1]
* LBPC_1091: F0F1-type ATP synthase subunit beta [K02112; EC 7.1.2.2, 7.2.2.1]
* LBPC_1090: F0F1-type ATP synthase subunit gamma [K02115]
* LBPC_1088: F0F1-type ATP synthase subunit delta [K02113]
* LBPC_1092: F0F1-type ATP synthase subunit epsilon [K02114]
* LBPC_1085: F0F1-type ATP synthase subunit A [K02108]
* LBPC_1087: F0F1-type ATP synthase subunit B [K02109]
* LBPC_1086: F0F1-type ATP synthase subunit C [K02110]
* LBPC_0108: cation transport ATPase [K01535; EC 7.1.2.1]
* LBPC_1452: inorganic pyrophosphatase [K01507; EC 3.6.1.1]
* LBPC_1336: inorganic pyrophosphatase [K15986; EC 3.6.1.1]
* LBPC_2565: polyphosphate kinase [K00937; EC 2.7.4.1]

[Modules complete in this genome]
* F-type ATPase, prokaryotes and chloroplasts (M00157)
